iECSE_1348 (pascalaldo/bigg_models_data): Valine, Leucine, and Isoleucine Metabolism
Organism: an organism or community that the file does not name
16 reactions and 15 genes.

1. dihydroxy-acid dehydratase (2,3-dihydroxy-3-methylbutanoate) (DHAD1), EC 4.2.1.9
   (R)-2,3-Dihydroxy-3-methylbutanoate → 3-Methyl-2-oxobutanoate + H2O  (cytosol)
   Genes: ECSE_4054

2. 2-isopropylmalate synthase (IPPS), EC 2.3.3.13
   Acetyl-CoA + H2O + 3-Methyl-2-oxobutanoate → CoA + 3-Carboxy-3-hydroxy-4-methylpentanoate + H+  (cytosol)
   Genes: ECSE_0074

3. 2-isopropylmalate hydratase (IPPMIb), EC 4.2.1.33
   2-Isopropylmaleate + H2O ⇌ 3-Carboxy-3-hydroxy-4-methylpentanoate  (cytosol)
   Genes: ECSE_0071 and ECSE_0072

4. valine transaminase (VALTA), EC 2.6.1.42, 2.6.1.6
   L-Valine + 2-Oxoglutarate ⇌ L-Glutamate + 3-Methyl-2-oxobutanoate  (cytosol)
   Genes: ECSE_4053

5. Valine-pyruvate aminotransferase (VPAMTr), EC 2.6.1.66
   L-Alanine + 3-Methyl-2-oxobutanoate ⇌ Pyruvate + L-Valine  (cytosol)
   Genes: ECSE_3848

6. 2-aceto-2-hydroxybutanoate synthase (ACHBS), EC 2.2.1.6
   2-Oxobutanoate + H+ + Pyruvate → CO2 + (S)-2-Aceto-2-hydroxybutanoate  (cytosol)
   Genes: (ECSE_3954 and ECSE_3955) or (ECSE_0079 and ECSE_0080)

7. ketol-acid reductoisomerase (2-Acetolactate) (KARA2), EC 1.1.1.86
   H+ + NADPH + (S)-2-Aceto-2-hydroxybutanoate ⇌ NADP+ + (R)-2,3-Dihydroxy-3-methylpentanoate  (cytosol)
   Genes: ECSE_4057

8. Dihydroxy-acid dehydratase (2,3-dihydroxy-3-methylpentanoate) (DHAD2), EC 4.2.1.9
   (R)-2,3-Dihydroxy-3-methylpentanoate → (S)-3-Methyl-2-oxopentanoate + H2O  (cytosol)
   Genes: ECSE_4054

9. isoleucine transaminase (ILETA), EC 2.6.1.42
   2-Oxoglutarate + L-Isoleucine ⇌ L-Glutamate + (S)-3-Methyl-2-oxopentanoate  (cytosol)
   Genes: ECSE_4053

10. leucine transaminase (irreversible) (LEUTAi), EC 2.6.1.42, 2.6.1.6, 2.6.1.67
   L-Glutamate + 4-Methyl-2-oxopentanoate → 2-Oxoglutarate + L-Leucine  (cytosol)
   Genes: ECSE_4053 or ECSE_4347

11. acetolactate synthase (ACLS), EC 2.2.1.6
   H+ + 2 Pyruvate → CO2 + (S)-2-Acetolactate  (cytosol)
   Genes: (ECSE_3954 and ECSE_3955) or (ECSE_0079 and ECSE_0080)

12. ketol-acid reductoisomerase (2,3-dihydroxy-3-methylbutanoate) (KARA1), EC 1.1.1.383, 1.1.1.86
   (R)-2,3-Dihydroxy-3-methylbutanoate + NADP+ ⇌ H+ + (S)-2-Acetolactate + NADPH  (cytosol)
   Genes: ECSE_4057

13. 3-isopropylmalate dehydrogenase (IPMD), EC 1.1.1.85
   NAD+ + 3-Carboxy-2-hydroxy-4-methylpentanoate → 3-Carboxy-4-methyl-2-oxopentanoate + H+ + NADH  (cytosol)
   Genes: ECSE_0073

14. 2-Oxo-4-methyl-3-carboxypentanoate decarboxylation (OMCDC), EC 1.1.1.85
   3-Carboxy-4-methyl-2-oxopentanoate + H+ → 4-Methyl-2-oxopentanoate + CO2  (cytosol)
   Genes: none (spontaneous)

15. 3-isopropylmalate dehydratase (IPPMIa), EC 4.2.1.33
   3-Carboxy-2-hydroxy-4-methylpentanoate ⇌ 2-Isopropylmaleate + H2O  (cytosol)
   Genes: ECSE_0071 and ECSE_0072

16. L-threonine deaminase (THRD_L), EC 4.3.1.19
   L-Threonine → Ammonium + 2-Oxobutanoate  (cytosol)
   Genes: ECSE_3401 or ECSE_4055

Genes: ECSE_3954, ECSE_3955, ECSE_0079, ECSE_0080, ECSE_4054, ECSE_4053, ECSE_0073, ECSE_0071, ECSE_0072, ECSE_0074, ECSE_4057, ECSE_4347, ECSE_3401, ECSE_4055, ECSE_3848